A KEGG organism pathway
Organism: Campylobacter fetus subsp. testudinum pet-3 (Prokaryotes > Bacteria > Campylobacterota > Campylobacter)
Projected from a reference pathway through KEGG orthologs, so not all of it need apply to this organism.

Reaction sequence 1
(1) Phosphoenolpyruvate + D-Erythrose 4-phosphate => 2-Dehydro-3-deoxy-D-arabino-heptonate 7-phosphate. Phosphoenolpyruvate + D-Erythrose 4-phosphate + H2O <=> 2-Dehydro-3-deoxy-D-arabino-heptonate 7-phosphate + Orthophosphate (R01826, EC 2.5.1.54). Catalysed by 3-deoxy-7-phosphoheptulonate synthase: CR44_03235.
(2) 2-Dehydro-3-deoxy-D-arabino-heptonate 7-phosphate => 3-Dehydroquinate. 2-Dehydro-3-deoxy-D-arabino-heptonate 7-phosphate <=> 3-Dehydroquinate + Orthophosphate (R03083, EC 4.2.3.4). Catalysed by 3-dehydroquinate synthase: CR44_04325.
(3) 3-Dehydroquinate <=> 3-Dehydroshikimate. 3-Dehydroquinate <=> 3-Dehydroshikimate + H2O (R03084, EC 4.2.1.10). Catalysed by 3-dehydroquinate dehydratase II: CR44_07425.
(4) 3-Dehydroshikimate <=> Shikimate. Shikimate + NADP+ <=> 3-Dehydroshikimate + NADPH + H+ (R02413, EC 1.1.1.25). Catalysed by shikimate dehydrogenase: CR44_05675.
(5) Shikimate => Shikimate 3-phosphate. ATP + Shikimate <=> ADP + Shikimate 3-phosphate (R02412, EC 2.7.1.71). Catalysed by shikimate kinase: CR44_06605.
(6) Shikimate 3-phosphate <=> 5-O-(1-Carboxyvinyl)-3-phosphoshikimate. Phosphoenolpyruvate + Shikimate 3-phosphate <=> Orthophosphate + 5-O-(1-Carboxyvinyl)-3-phosphoshikimate (R03460, EC 2.5.1.19). Catalysed by 3-phosphoshikimate 1-carboxyvinyltransferase: CR44_06205.
(7) 5-O-(1-Carboxyvinyl)-3-phosphoshikimate => Chorismate. 5-O-(1-Carboxyvinyl)-3-phosphoshikimate <=> Chorismate + Orthophosphate (R01714, EC 4.2.3.5). Catalysed by chorismate synthase: CR44_08560.

Reaction sequence 2
(1) Chorismate => Anthranilate. Chorismate + Ammonia <=> Anthranilate + Pyruvate + H2O (R00985, EC 4.1.3.27). Catalysed by anthranilate synthase component I: CR44_01805; anthranilate synthase/phosphoribosyltransferase: CR44_01810. Alternatively: Chorismate + L-Glutamine <=> Anthranilate + Pyruvate + L-Glutamate (R00986, EC 4.1.3.27). Catalysed by anthranilate synthase component I: CR44_01805; anthranilate synthase/phosphoribosyltransferase: CR44_01810.
(2) Anthranilate <=> N-(5-Phospho-D-ribosyl)anthranilate. N-(5-Phospho-D-ribosyl)anthranilate + Diphosphate <=> Anthranilate + 5-Phospho-alpha-D-ribose 1-diphosphate (R01073, EC 2.4.2.18). Catalysed by anthranilate synthase/phosphoribosyltransferase: CR44_01810.
(3) N-(5-Phospho-D-ribosyl)anthranilate <=> 1-(2-Carboxyphenylamino)-1-deoxy-D-ribulose 5-phosphate (R03509, EC 5.3.1.24). Catalysed by phosphoribosylanthranilate isomerase: CR44_01815.
(4) 1-(2-Carboxyphenylamino)-1-deoxy-D-ribulose 5-phosphate <=> Indoleglycerol phosphate. 1-(2-Carboxyphenylamino)-1-deoxy-D-ribulose 5-phosphate <=> Indoleglycerol phosphate + CO2 + H2O (R03508, EC 4.1.1.48). Catalysed by indole-3-glycerol phosphate synthase: CR44_03270.
(5) Indoleglycerol phosphate <=> L-Tryptophan. L-Serine + Indoleglycerol phosphate <=> L-Tryptophan + D-Glyceraldehyde 3-phosphate + H2O (R02722, EC 4.2.1.20). Catalysed by tryptophan synthase alpha chain: CR44_01825; tryptophan synthase beta chain: CR44_01820.

Reaction sequence 3
(1) Chorismate <=> Prephenate (R01715, EC 5.4.99.5). Catalysed by chorismate mutase / prephenate dehydratase: CR44_01390.
(2) Prephenate <=> 3-(4-Hydroxyphenyl)pyruvate. Prephenate + NAD+ <=> 3-(4-Hydroxyphenyl)pyruvate + CO2 + NADH + H+ (R01728, EC 1.3.1.12). Catalysed by prephenate dehydrogenase: CR44_07405.
(3) 3-(4-Hydroxyphenyl)pyruvate <=> L-Tyrosine. L-Tyrosine + 2-Oxoglutarate <=> 3-(4-Hydroxyphenyl)pyruvate + L-Glutamate (R00734, EC 2.6.1.1, 2.6.1.9). Catalysed by aspartate aminotransferase: CR44_04540; histidinol-phosphate aminotransferase: CR44_01385.

Further reactions
* Prephenate => Phenylpyruvate. Prephenate <=> Phenylpyruvate + H2O + CO2 (R01373, EC 4.2.1.51). Catalysed by chorismate mutase / prephenate dehydratase: CR44_01390.
* Phenylpyruvate <=> L-Phenylalanine. L-Phenylalanine + 2-Oxoglutarate <=> Phenylpyruvate + L-Glutamate (R00694, EC 2.6.1.1, 2.6.1.9). Catalysed by aspartate aminotransferase: CR44_04540; histidinol-phosphate aminotransferase: CR44_01385.
* L-Arogenate => L-Phenylalanine. L-Arogenate <=> L-Phenylalanine + H2O + CO2 (R00691, EC 4.2.1.51). Catalysed by chorismate mutase / prephenate dehydratase: CR44_01390.
* Indoleglycerol phosphate <=> Indole. Indoleglycerol phosphate <=> Indole + D-Glyceraldehyde 3-phosphate (R02340, EC 4.2.1.20). Catalysed by tryptophan synthase alpha chain: CR44_01825; tryptophan synthase beta chain: CR44_01820.
* Indole => L-Tryptophan. L-Serine + Indole <=> L-Tryptophan + H2O (R00674, EC 4.2.1.20). Catalysed by tryptophan synthase alpha chain: CR44_01825; tryptophan synthase beta chain: CR44_01820.

Name of this pathway: Phenylalanine, tyrosine and tryptophan biosynthesis - Campylobacter fetus subsp. testudinum pet-3
KEGG pathway cfp00400
Class: Metabolism > Amino acid metabolism

Modules complete in this genome
* Shikimate pathway, phosphoenolpyruvate + erythrose-4P => chorismate (M00022)
* Tryptophan biosynthesis, chorismate => tryptophan (M00023)
